AGORA2 Helicobacter pylori HP250AFiV: NAD metabolism
Organism: Helicobacter pylori HP250AFiV
16 reactions and 12 genes.
Reactions are grouped by the subsystem they have in other AGORA2 strains.

1. NAD diphosphatase (NADDP), EC 3.6.1.22, 3.6.1.9
   H2O + NAD+ => AMP + 2 H+ + NMN  (cytoplasm)
   Genes: WP_025448408.1

2. nicotinamide-nucleotide adenylyltransferase (NMNAT), EC 2.7.7.1, 2.7.7.18
   ATP + H+ + NMN => NAD+ + Diphosphate  (cytoplasm)
   Genes: HMPREF1440_RS07105
   Rhea 21363; KEGG R00137; MetaNetX MNXR95841

3. NMN phosphatase (NMNPH), EC 3.1.3.2
   ADP + H+ + NMN => ATP + N-Ribosylnicotinamide  (cytoplasm)
   Genes: WP_049913471.1 or HMPREF1440_RS09270
   MetaNetX MNXR4644

4. Purine-Nucleoside Phosphorylase (PNP), EC 2.4.2.-, 2.4.2.1
   phosphate + N-Ribosylnicotinamide <=> H+ + Nicotinamide + alpha-D-Ribose 1-phosphate  (cytoplasm)
   Genes: HMPREF1440_RS04620 or WP_001949649.1
   KEGG R02294; MetaNetX MNXR103048

5. nicotinamidase (NNAM), EC 3.5.1.19
   H2O + Nicotinamide => Nicotinate + Ammonium  (cytoplasm)
   MetaNetX MNXR83458

6. NAPRTase (NAPRT), EC 2.4.2.11
   H+ + Nicotinate + 5-Phospho-alpha-D-ribose 1-diphosphate => Nicotinate D-ribonucleotide + Diphosphate  (cytoplasm)
   MetaNetX MNXR101910

7. Nicotinate-Nucleotide Adenylyltransferase (NNATr), EC 2.7.7.1, 2.7.7.18
   ATP + H+ + Nicotinate D-ribonucleotide => Deamino-NAD+ + Diphosphate  (cytoplasm)
   Genes: 1159068.3.263_4.peg
   Rhea 22863; KEGG R03005; MetaNetX MNXR101978

8. NAD synthase (nh3) (NADS1), EC 6.3.1.5, 6.3.5.1
   ATP + Deamino-NAD+ + Ammonium => AMP + H+ + NAD+ + Diphosphate  (cytoplasm)
   Genes: 1159068.3.567.peg
   Rhea 21191; KEGG R00189; MetaNetX MNXR101897

9. Deamino-NAD+ Nucleotidohydrolase (r0584), EC 3.6.1.9
   Deamino-NAD+ + H2O <=> AMP + 2 H+ + Nicotinate D-ribonucleotide  (cytoplasm)
   Genes: WP_025448408.1

10. Nicotinate-nucleotide dimethylbenzimidazole phosphoribosyltransferase (NNDMBRT), EC 2.4.2.21
   5,6-Dimethylbenzimidazole + Nicotinate D-ribonucleotide => N1-(5-Phospho-alpha-D-ribosyl)-5,6-dimethylbenzimidazole + H+ + Nicotinate  (cytoplasm)
   MetaNetX MNXR3837

11. nucleotide phosphatase (NP1_r), EC 2.4.2.1
   H+ + Nicotinate + alpha-D-Ribose 1-phosphate <=> Nicotinate D-ribonucleoside + phosphate  (cytoplasm)
   Genes: HMPREF1440_RS04620 or WP_001949649.1
   MetaNetX MNXR3856

12. Nicotinate D-Ribonucleotide Phosphohydrolase (NT5C), EC 3.1.3.-, 3.1.3.5
   H2O + Nicotinate D-ribonucleotide => Nicotinate D-ribonucleoside + phosphate  (cytoplasm)
   Genes: WP_001950188.1
   Rhea 30938; KEGG R03346; MetaNetX MNXR102027

13. NAD Kinase (NADK), EC 2.7.1.23
   ATP + NAD+ => ADP + H+ + NADP+  (cytoplasm)
   Genes: HMPREF1440_RS02590
   Rhea 18632; KEGG R00104; MetaNetX MNXR101882

14. NAD kinase (dTTP) (NADK2), EC 2.7.1.23
   dTTP + NAD+ => dTDP + H+ + NADP+  (cytoplasm)
   Genes: HMPREF1440_RS02590
   MetaNetX MNXR94325

15. quinolinate synthase (QULNS), EC 4.1.99.-
   Dihydroxyacetone phosphate + Iminoaspartate => 2 H2O + phosphate + quinolinate(2-)  (cytoplasm)
   Genes: 1159068.3.1036.peg
   MetaNetX MNXR84092

16. Nicotinate-Nucleotide Diphosphorylase (Carboxylating) (NNDPR), EC 2.4.2.19
   2 H+ + 5-Phospho-alpha-D-ribose 1-diphosphate + quinolinate(2-) => CO2 + Nicotinate D-ribonucleotide + Diphosphate  (cytoplasm)
   Genes: 1159068.3.1035.peg
   Rhea 12736; KEGG R03348; MetaNetX MNXR101980

Genes: WP_025448408.1, HMPREF1440_RS02590, 1159068.3.567.peg, HMPREF1440_RS07105, WP_049913471.1, HMPREF1440_RS09270, 1159068.3.263_4.peg, 1159068.3.1035.peg, HMPREF1440_RS04620, WP_001949649.1, WP_001950188.1, 1159068.3.1036.peg